AGORA2 Escherichia coli CB7326: Fatty acid biosynthesis
Organism: Escherichia coli CB7326
3 reactions and 2 genes.

- 3-Hydroxy-OPC4-CoA + NAD+ ⇌ 3-Oxo-OPC4-CoA + H+ + NADH in the cytosol. 3-Hydroxy-OPC4-CoA :NAD+ Oxidoreductase, encoded by ECCB7326_RS24700 or ECCB7326_RS16570.
- 3-Hydroxy-OPC6-CoA + NAD+ ⇌ 3-Oxo-OPC6-CoA + H+ + NADH in the cytosol. 3-Hydroxy-OPC6-CoA:NAD+ Oxidoreductase, encoded by ECCB7326_RS16570 or ECCB7326_RS24700.
- 3-Hydroxy-OPC8-CoA + NAD+ ⇌ 3-Oxo-OPC8-CoA + H+ + NADH in the cytosol. 3-Hydroxy-OPC8-CoA:NAD+ Oxidoreductase, encoded by ECCB7326_RS24700 or ECCB7326_RS16570.

Genes: ECCB7326_RS24700, ECCB7326_RS16570